One subsystem of P3_C10 (Mvgnu/glyclact), a genome-scale metabolic model of an organism or community that the file does not name: 4 reactions and 2 genes.
The model file names no subsystems; reactions are grouped by the subsystem or pathway that their identifiers have in BiGG, VMH, KEGG or MetaCyc, so a group may be only a fragment of its pathway.

1. DACL
   4-aminobenzoate-glutamate + H2O + H+ <-> 4-Aminobenzoate + D-Glutamate  (cytosol)

2. Dihydropteroate synthase
   2 Amino 4 hydroxy 6 hydroxymethyl 7 8 dihydropteridine + 4-Aminobenzoate -> Dihydropteroate + H2O  (cytosol)
   Genes: DEICAJGL_05519

3. Dihydroneopterin aldolase
   Dihydroneopterin -> 2 Amino 4 hydroxy 6 hydroxymethyl 7 8 dihydropteridine + Glycolaldehyde  (cytosol)
   Genes: DEICAJGL_05518

4. 5,6,7,8-Tetrahydrofolate:NADP+ oxidoreductase, EC 1.5.1.3
   Folate + 2 H+ + 2 NADPH -> 2 NADP+ + 5,6,7,8-Tetrahydrofolate  (cytosol)

Genes: DEICAJGL_05518, DEICAJGL_05519

Subsystem: Folate biosynthesis